Reactions with no subsystem in Escherichia coli (genome 562.63090) (part 2 of 4)
Subsystem of BiGGr 562_63090, a genome-scale metabolic model of Escherichia coli (genome 562.63090). It holds 578 reactions and 253 genes.

143. Acyl-(acyl carrier protein):phosphate acyltransferase (C18:0)
   hydron + Octadecanoyl-ACP (n-C18:0ACP) + phosphate -> Acyl carrier protein + Octadecanoyl-phosphate (n-C18:0)  (cytosol)
   Genes: GHDALGHK_01382 and GHDALGHK_01386

144. Acyl-phosphate:glycerol-3-phosphate acyltransferase (C18:0)
   sn-glycerol 3-phosphate(2-) + Octadecanoyl-phosphate (n-C18:0) -> 1-stearoyl-sn-glycero-3-phosphate(2-) + hydron + phosphate  (cytosol)
   Genes: GHDALGHK_04026

145. Enoyl-[acyl-carrier-protein] reductase (NADPH) (n-C18:0)
   hydron + NADPH(4-) + Trans-octadec-2-enoyl-[acyl-carrier protein] -> NADP(3-) + Octadecanoyl-ACP (n-C18:0ACP)  (cytosol)
   Genes: GHDALGHK_01207

146. 3-oxoacyl-[acyl-carrier-protein] reductase (n-C16:0)
   3-Oxohexadecanoyl-[acyl-carrier protein] + hydron + NADPH(4-) <-> R-3-hydroxypalmitoyl-[acyl-carrier protein] + NADP(3-)  (cytosol)
   Genes: GHDALGHK_01383

147. 3-hydroxyacyl-[acyl-carrier-protein] dehydratase (n-C16:0)
   R-3-hydroxypalmitoyl-[acyl-carrier protein] -> H2O + Trans-Hexadec-2-enoyl-[acyl-carrier protein]  (cytosol)
   Genes: GHDALGHK_01572 or GHDALGHK_02395

148. Enoyl-[acyl-carrier-protein] reductase (NADPH) (n-C16:0)
   hydron + NADPH(4-) + Trans-Hexadec-2-enoyl-[acyl-carrier protein] -> NADP(3-) + Palmitoyl-ACP (n-C16:0ACP)  (cytosol)
   Genes: GHDALGHK_01207

149. 3-oxoacyl-[acyl-carrier-protein] synthase (n-C18:0)
   hydron + Malonyl-[acyl-carrier protein] + Palmitoyl-ACP (n-C16:0ACP) -> 3-Oxooctadecanoyl-[acyl-carrier protein] + Acyl carrier protein + CO2  (cytosol)
   Genes: GHDALGHK_01381 or GHDALGHK_00244

150. 3-oxoacyl-[acyl-carrier-protein] reductase (n-C18:0)
   3-Oxooctadecanoyl-[acyl-carrier protein] + hydron + NADPH(4-) <-> (R)-3-Hydroxyoctadecanoyl-[acyl-carrier protein] + NADP(3-)  (cytosol)
   Genes: GHDALGHK_01383

151. 3-hydroxyacyl-[acyl-carrier-protein] dehydratase (n-C18:0)
   (R)-3-Hydroxyoctadecanoyl-[acyl-carrier protein] -> H2O + Trans-octadec-2-enoyl-[acyl-carrier protein]  (cytosol)
   Genes: GHDALGHK_01572 or GHDALGHK_02395

152. Biomass reaction
   0.000223 (6R)-10-formyltetrahydrofolate(2-) [cytosol] + 2.6e-05 di-mu-sulfido-diiron(2+) [cytosol] + 0.000223 3-(all-trans-octaprenyl)benzene-1,2-diol [cytosol] + 0.00026 tetra-mu3-sulfido-tetrairon(2+) [cytosol] + 0.513689 L-alanine [cytosol] + 0.000223 (S)-S-adenosyl-L-methionine [cytosol] + 0.295792 L-argininium(1+) [cytosol] + 0.241055 L-asparagine [cytosol] + 0.241055 L-aspartate(1-) [cytosol] + 75.5522 ATP(4-) [cytosol] + 2e-06 biotinate [cytosol] + 0.005205 calcium(2+) [cytosol] + 0.005205 chloride [cytosol] + 0.000576 coenzyme A(4-) [cytosol] + 2.5e-05 cobalt(2+) [cytosol] + 0.133508 CTP(4-) [cytosol] + 0.000709 copper(2+) [cytosol] + 0.09158 L-cysteine zwitterion [cytosol] + 0.026166 dATP(4-) [cytosol] + 0.027017 dCTP(4-) [cytosol] + 0.027017 dGTP(4-) [cytosol] + 0.026166 dTTP(4-) [cytosol] + 0.000223 FAD [cytosol] + 0.006715 iron(2+) [cytosol] + 0.007808 iron(3+) [cytosol] + 0.26316 L-glutamine [cytosol] + 0.26316 L-glutamate(1-) [cytosol] + 0.612638 glycine [cytosol] + 0.215096 GTP(4-) [cytosol] + 70.0288 H2O [cytosol] + 0.094738 L-histidine zwitterion [cytosol] + 0.290529 L-isoleucine zwitterion [cytosol] + 0.195193 potassium(1+) [cytosol] + 0.019456 (KDO)2-lipid IVA(6-) [extracellular space] + 0.450531 L-leucine zwitterion [cytosol] + 0.343161 L-lysinium(1+) [cytosol] + 0.153686 L-methionine [cytosol] + 0.008675 magnesium(2+) [cytosol] + 0.000223 (6R)-5,10-methylenetetrahydrofolate(2-) [cytosol] + 0.000691 manganese(2+) [cytosol] + 7e-06 molybdate [cytosol] + 0.013894 Two disacharide linked murein units, pentapeptide crosslinked tetrapeptide (A2pm->D-ala) (middle of chain) [periplasm] + 0.001831 NAD(1-) [cytosol] + 0.000447 NADP(3-) [cytosol] + 0.013013 ammonium [cytosol] + 0.000323 nickel(2+) [cytosol] + 0.063814 1,2-dihexadecanoyl-sn-glycero-3-phosphoethanolamine zwitterion [periplasm] + 0.075214 Phosphatidylethanolamine (dihexadec-9enoyl, n-C16:1) [periplasm] + 0.185265 L-phenylalanine zwitterion [cytosol] + 0.000223 ferroheme b(2-) [cytosol] + 0.221055 L-proline [cytosol] + 0.000223 pyridoxal 5'-phosphate(2-) [cytosol] + 0.000223 riboflavin [cytosol] + 0.215792 L-serine [cytosol] + 0.000223 siroheme(8-) [cytosol] + 0.004338 sulfate [cytosol] + 9.8e-05 succinyl-CoA(5-) [cytosol] + 0.000223 (6S)-5,6,7,8-tetrahydrofolate(2-) [cytosol] + 0.000223 thiamine(1+) diphosphate(3-) [cytosol] + 0.253687 L-threonine zwitterion [cytosol] + 0.056843 L-tryptophan zwitterion [cytosol] + 0.137896 L-tyrosine [cytosol] + 5.5e-05 ditrans,polycis-undecaprenyl diphosphate(3-) [cytosol] + 0.144104 UTP(4-) [cytosol] + 0.423162 L-valine zwitterion [cytosol] + 0.000341 zinc(2+) [cytosol] -> 75.3772 ADP(3-) [cytosol] + 75.3772 hydron [cytosol] + 75.3732 phosphate [cytosol] + 0.773903 diphosphate(3-) [cytosol]

153. Phosphatidylserine decarboxylase (n-C16:0)
   hydron + Phosphatidylserine (dihexadecanoyl, n-C16:0) -> CO2 + 1,2-dihexadecanoyl-sn-glycero-3-phosphoethanolamine zwitterion  (cytosol)
   Genes: GHDALGHK_02797

154. Phosphatidylserine decarboxylase (n-C16:1)
   hydron + Phosphatidylserine (dihexadec-9-enoyl, n-C16:1) -> CO2 + Phosphatidylethanolamine (dihexadec-9enoyl, n-C16:1)  (cytosol)
   Genes: GHDALGHK_02797

155. Cyclopropane fatty acid synthase (Phosphatidylethanolamine, n-C16:0)
   2 (S)-S-adenosyl-L-methionine + Phosphatidylethanolamine (dihexadec-9enoyl, n-C16:1) -> 2 S-adenosyl-L-homocysteine zwitterion + Cyclopropane phosphatidylethanolamine (dihexadec-9,10-cyclo-anoyl, n-C16:0 cyclo) + 2 hydron  (cytosol)
   Genes: GHDALGHK_00966

156. Phosphatidylserine decarboxylase (n-C18:0)
   hydron + Phosphatidylserine (dioctadecanoyl, n-C18:0) -> CO2 + 1,2-distearoylphosphatidylethanolamine zwitterion  (cytosol)
   Genes: GHDALGHK_02797

157. FAD reductase
   FAD + hydron + NADPH(4-) -> FADH2(2-) + NADP(3-)  (cytosol)
   Genes: GHDALGHK_04339 and GHDALGHK_04340

158. Fe-enterobactin reduction (Fe(III)-unloading)
   FADH2(2-) + 2 Fe-enterobactin -> 2 enterobactin + FAD + 2 iron(2+) + 2 hydron  (cytosol)

159. SUF [2Fe-2S] Synthesis
   ATP(4-) + FADH2(2-) + 2 iron(2+) + H2O + SufBCD scaffold complex + 2 SufSE with bound sulfur -> ADP(3-) + FAD + 7 hydron + phosphate + SufBCD with bound [2Fe-2S] cluster + 2 SufSE sulfur acceptor complex  (cytosol)
   Genes: GHDALGHK_00947 and GHDALGHK_00944 and GHDALGHK_00946 and GHDALGHK_00945 and GHDALGHK_00948

160. SUF [2Fe-2S] Transfer
   4 hydron + SufBCD with bound [2Fe-2S] cluster -> di-mu-sulfido-diiron(2+) + SufBCD scaffold complex  (cytosol)
   Genes: GHDALGHK_00945 and GHDALGHK_00946 and GHDALGHK_00943 and GHDALGHK_00944

161. Biotin synthase
   di-mu-sulfido-diiron(2+) + (S)-S-adenosyl-L-methionine + (4R,5S)-dethiobiotin(1-) -> [2Fe-1S] desulfurated iron-sulfur cluster + biotinate + 5'-deoxyadenosine + hydron + L-methionine  (cytosol)
   Genes: GHDALGHK_01824

162. SUF [2Fe-2S] regeneration
   [2Fe-1S] desulfurated iron-sulfur cluster + ATP(4-) + H2O + SufBCD scaffold complex + SufSE with bound sulfur -> ADP(3-) + 5 hydron + phosphate + SufBCD with bound [2Fe-2S] cluster + SufSE sulfur acceptor complex  (cytosol)
   Genes: GHDALGHK_00947 and GHDALGHK_00948 and GHDALGHK_00945 and GHDALGHK_00946 and GHDALGHK_00944

163. SUF [2Fe-2S] Synthesis II
   ATP(4-) + FADH2(2-) + 2 iron(2+) + H2O + SufBCD with bound [2Fe-2S] cluster + 2 SufSE with bound sulfur -> ADP(3-) + FAD + 7 hydron + phosphate + SufBCD with two bound [2Fe-2S] clusters + 2 SufSE sulfur acceptor complex  (cytosol)
   Genes: GHDALGHK_00947 and GHDALGHK_00944 and GHDALGHK_00946 and GHDALGHK_00945 and GHDALGHK_00948

164. SUF [4Fe-4S] Reduction
   FADH2(2-) + 2 hydron + SufBCD with two bound [2Fe-2S] clusters -> FAD + SufBCD with bound [4Fe-4S] cluster  (cytosol)
   Genes: GHDALGHK_00945 and GHDALGHK_00946 and GHDALGHK_00944

165. SUF [4Fe-4S] Transfer
   4 hydron + SufBCD with bound [4Fe-4S] cluster -> tetra-mu3-sulfido-tetrairon(2+) + SufBCD scaffold complex  (cytosol)
   Genes: GHDALGHK_00945 and GHDALGHK_00946 and GHDALGHK_00943 and GHDALGHK_00944

166. Lipoate synthase
   tetra-mu3-sulfido-tetrairon(2+) + 2 (S)-S-adenosyl-L-methionine + hydron + NAD(1-) + Octanoate (protein bound) -> di-mu-sulfido-diiron(2+) + 2 5'-deoxyadenosine + 2 iron(2+) + Lipoate (protein bound) + 2 L-methionine + NADH(2-)  (cytosol)
   Genes: GHDALGHK_01957

167. ISC [2Fe-2S] Synthesis
   FADH2(2-) + 2 iron(2+) + 2 IscS with bound sulfur + IscU scaffold protein -> FAD + 6 hydron + 2 IscS sulfur acceptor protein + IscU with bound [2Fe-2S] cluster  (cytosol)
   Genes: GHDALGHK_00056 and GHDALGHK_00057

168. ISC Cysteine desulfuration
   L-cysteine zwitterion + IscS sulfur acceptor protein -> L-alanine + IscS with bound sulfur  (cytosol)
   Genes: GHDALGHK_00056

169. MoaD sulfuration (nadh, assumed)
   IscS with bound sulfur + MoaD Protein with bound AMP + NADH(2-) -> adenosine 5'-monophosphate(2-) + IscS sulfur acceptor protein + MoaD Protein with thiocarboxylate + NAD(1-)  (cytosol)
   Genes: GHDALGHK_01815 and GHDALGHK_00056

170. Molybdopterin synthase
   Cyclic pyranopterin monophosphate + copper(2+) + 2 MoaD Protein with thiocarboxylate -> 5 hydron + 2 MoaD Protein with carboxylate + Molybdopterin  (cytosol)
   Genes: GHDALGHK_01814 and GHDALGHK_01815

171. Molybdopterin synthase sulfurylase
   ATP(4-) + hydron + MoaD Protein with carboxylate -> MoaD Protein with bound AMP + diphosphate(3-)  (cytosol)
   Genes: GHDALGHK_01731

172. Molybdopterin adenylyltransferase
   ATP(4-) + hydron + Molybdopterin -> Adenylated molybdopterin + diphosphate(3-)  (cytosol)
   Genes: GHDALGHK_02569

173. Bis-molybdenum cofactor synthase
   Molybdenum cofactor + Adenylated molybdopterin -> adenosine 5'-monophosphate(2-) + Bis-molybdenum cofactor + copper(2+)  (cytosol)
   Genes: GHDALGHK_01730

174. Bis-molybdopterin guanine dinucleotide synthase (single GDP)
   Bis-molybdenum cofactor + GTP(4-) + hydron -> Bis-molybdopterin mono-guanine dinucleotide + diphosphate(3-)  (cytosol)
   Genes: GHDALGHK_03149 or (GHDALGHK_03149 and GHDALGHK_03150)

175. Bis-molybdopterin guanine dinucleotide synthase
   Bis-molybdopterin mono-guanine dinucleotide + GTP(4-) + hydron -> Bis-molybdopterin guanine dinucleotide + diphosphate(3-)  (cytosol)
   Genes: (GHDALGHK_03149 and GHDALGHK_03150) or GHDALGHK_03149

176. Tungsten bispterin cofactor synthase
   Adenylated molybdopterin + Tungsten binding cofactor -> adenosine 5'-monophosphate(2-) + Tungsten bispterin cofactor + copper(2+)  (cytosol)
   Genes: GHDALGHK_01730

177. Tungsten bispterin guanine dinucleotide synthase (single GDP)
   Tungsten bispterin cofactor + GTP(4-) + hydron -> Tungsten bispterin cofactor mono-guanine dinucleotide + diphosphate(3-)  (cytosol)
   Genes: (GHDALGHK_03149 and GHDALGHK_03150) or GHDALGHK_03149

178. Tungsten bispterin guanine dinucleotide synthase
   Tungsten bispterin cofactor mono-guanine dinucleotide + GTP(4-) + hydron -> Tungsten bispterin cofactor guanine dinucleotide + diphosphate(3-)  (cytosol)
   Genes: (GHDALGHK_03149 and GHDALGHK_03150) or GHDALGHK_03149

179. Tungsten pterin cofactor synthase
   2 hydron + Adenylated molybdopterin + tungstate -> adenosine 5'-monophosphate(2-) + copper(2+) + H2O + Tungsten binding cofactor  (cytosol)
   Genes: GHDALGHK_01730

180. Molybdenum cofactor synthase
   2 hydron + molybdate + Adenylated molybdopterin -> adenosine 5'-monophosphate(2-) + copper(2+) + H2O + Molybdenum cofactor  (cytosol)
   Genes: GHDALGHK_01730

181. Molybdopterin guanine dinucleotide synthase
   GTP(4-) + hydron + Molybdenum cofactor -> Molybdopterin guanine dinucleotide + diphosphate(3-)  (cytosol)
   Genes: (GHDALGHK_03149 and GHDALGHK_03150) or GHDALGHK_03149

182. Molybdopterin cytidine dinucleotide synthase
   CTP(4-) + hydron + Molybdenum cofactor -> Molybdopterin cytosine dinucleotide + diphosphate(3-)  (cytosol)
   Genes: GHDALGHK_04233

183. Enoyl-[acyl-carrier-protein] reductase (NADH) (n-C14:0)
   hydron + NADH(2-) + Trans-Tetradec-2-enoyl-[acyl-carrier protein] -> Myristoyl-ACP (n-C14:0ACP) + NAD(1-)  (cytosol)
   Genes: GHDALGHK_01207

184. Endotoxin Synthesis (myristoyl transferase)
   KDO(2)-lipid IV(A) with palmitoleoyl + Myristoyl-ACP (n-C14:0ACP) -> Acyl carrier protein + Cold adapted KDO(2)-lipid (A)  (cytosol)
   Genes: GHDALGHK_00786

185. Glycerol-3-phosphate acyltransferase (C14:0)
   sn-glycerol 3-phosphate(2-) + Myristoyl-ACP (n-C14:0ACP) -> 1-tetradecanoyl-sn-glycerol 3-phosphate + Acyl carrier protein  (cytosol)
   Genes: GHDALGHK_01382 and GHDALGHK_02936

186. 1-tetradecanoyl-sn-glycerol 3-phosphate O-acyltransferase (n-C14:0)
   1-tetradecanoyl-sn-glycerol 3-phosphate + Myristoyl-ACP (n-C14:0ACP) -> Acyl carrier protein + 1,2-dimyrsitoylphosphatidate(2-)  (cytosol)
   Genes: GHDALGHK_04072

187. 3-oxoacyl-[acyl-carrier-protein] synthase (n-C16:0)
   hydron + Malonyl-[acyl-carrier protein] + Myristoyl-ACP (n-C14:0ACP) -> 3-Oxohexadecanoyl-[acyl-carrier protein] + Acyl carrier protein + CO2  (cytosol)
   Genes: GHDALGHK_00244 or GHDALGHK_01381

188. Fatty-acyl-ACP hydrolase
   H2O + Myristoyl-ACP (n-C14:0ACP) -> Acyl carrier protein + hydron + tetradecanoate  (cytosol)
   Genes: GHDALGHK_02148

189. Enoyl-[acyl-carrier-protein] reductase (NADPH) (n-C16:1)
   hydron + NADPH(4-) + Trans-3-cis-9-palmitoleoyl-[acyl-carrier protein] -> Cis-hexadec-9-enoyl-[acyl-carrier protein] (n-C16:1) + NADP(3-)  (cytosol)
   Genes: GHDALGHK_01207

190. Glycerol-3-phosphate acyltransferase (C16:1)
   sn-glycerol 3-phosphate(2-) + Cis-hexadec-9-enoyl-[acyl-carrier protein] (n-C16:1) -> 1-hexadec-9-enoyl-sn-glycerol 3-phosphate + Acyl carrier protein  (cytosol)
   Genes: GHDALGHK_01382 and GHDALGHK_02936

191. 1-hexadec-7-enoyl-sn-glycerol 3-phosphate O-acyltransferase (n-C16:1)
   1-hexadec-9-enoyl-sn-glycerol 3-phosphate + Cis-hexadec-9-enoyl-[acyl-carrier protein] (n-C16:1) -> Acyl carrier protein + 1,2-dihexadec-9-enoyl-sn-glycerol 3-phosphate  (cytosol)
   Genes: GHDALGHK_04072

192. Fatty-acyl-ACP hydrolase
   H2O + Cis-hexadec-9-enoyl-[acyl-carrier protein] (n-C16:1) -> Acyl carrier protein + hydron + palmitoleate  (cytosol)
   Genes: GHDALGHK_02148

193. 3-oxoacyl-[acyl-carrier-protein] synthase (n-C14:0)
   Dodecanoyl-ACP (n-C12:0ACP) + hydron + Malonyl-[acyl-carrier protein] -> 3-Oxotetradecanoyl-[acyl-carrier protein] + Acyl carrier protein + CO2  (cytosol)
   Genes: GHDALGHK_00244 or GHDALGHK_01381

194. Enoyl-[acyl-carrier-protein] reductase (NADPH) (n-C10:0)
   hydron + NADPH(4-) + Trans-Dec-2-enoyl-[acyl-carrier protein] -> Decanoyl-ACP (n-C10:0ACP) + NADP(3-)  (cytosol)
   Genes: GHDALGHK_01207

195. Fatty-acyl-ACP hydrolase
   Decanoyl-ACP (n-C10:0ACP) + H2O -> Acyl carrier protein + decanoate + hydron  (cytosol)
   Genes: GHDALGHK_02148

196. Enoyl-[acyl-carrier-protein] reductase (NADH) (n-C12:1)
   hydron + NADH(2-) + Trans-3-cis-5-dodecenoyl-[acyl-carrier protein] -> Cis-dodec-5-enoyl-[acyl-carrier protein] (n-C12:1) + NAD(1-)  (cytosol)
   Genes: GHDALGHK_01207

197. Sirohydrochlorin dehydrogenase (NAD)
   precorrin-2(7-) + NAD(1-) -> hydron + NADH(2-) + Sirohydrochlorin  (cytosol)
   Genes: GHDALGHK_03737

198. Phosphatidylserine decarboxylase (n-C14:1)
   hydron + Phosphatidylserine (ditetradec-7-enoyl, n-C14:1) -> CO2 + Phosphatidylethanolamine (ditetradec-7-enoyl, n-C14:1)  (cytosol)
   Genes: GHDALGHK_02797

199. Enoyl-[acyl-carrier-protein] reductase (NADH) (n-C10:0)
   hydron + NADH(2-) + Trans-Dec-2-enoyl-[acyl-carrier protein] -> Decanoyl-ACP (n-C10:0ACP) + NAD(1-)  (cytosol)
   Genes: GHDALGHK_01207

200. 4-amino-2-methyl-5-phosphomethylpyrimidine synthetase
   5-amino-1-(5-phospho-D-ribosyl)imidazole + H2O + NAD(1-) -> 4-amino-2-methyl-5-phosphonatooxymethylpyrimidine(2-) + 2 formate + 3 hydron + NADH(2-)  (cytosol)
   Genes: GHDALGHK_02992

201. Enoyl-[acyl-carrier-protein] reductase (NADH) (n-C12:0)
   hydron + NADH(2-) + Trans-Dodec-2-enoyl-[acyl-carrier protein] -> Dodecanoyl-ACP (n-C12:0ACP) + NAD(1-)  (cytosol)
   Genes: GHDALGHK_01207

202. Glycerol-3-phosphate acyltransferase (C12:0)
   Dodecanoyl-ACP (n-C12:0ACP) + sn-glycerol 3-phosphate(2-) -> 1-lauroyl-sn-glycerol 3-phosphate(2-) + Acyl carrier protein  (cytosol)
   Genes: GHDALGHK_01382 and GHDALGHK_02936

203. Fatty-acyl-ACP hydrolase
   Dodecanoyl-ACP (n-C12:0ACP) + H2O -> Acyl carrier protein + dodecanoate + hydron  (cytosol)
   Genes: GHDALGHK_02148

204. 2-acyl-glycerophospho-ethanolamine acyltransferase (n-C12:0)
   2-Acyl-sn-glycero-3-phosphoethanolamine (n-C12:0) + ATP(4-) + dodecanoate -> adenosine 5'-monophosphate(2-) + Phosphatidylethanolamine (didodecanoyl, n-C12:0) + diphosphate(3-)  (cytosol)
   Genes: GHDALGHK_04258

205. 2-acyl-glycerophospho-glycerol acyltransferase (n-C12:0)
   2-Acyl-sn-glycero-3-phosphoglycerol (n-C12:0) + ATP(4-) + dodecanoate -> adenosine 5'-monophosphate(2-) + Phosphatidylglycerol (didodecanoyl, n-C12:0) + diphosphate(3-)  (cytosol)
   Genes: GHDALGHK_04258

206. Enoyl-[acyl-carrier-protein] reductase (NADH) (n-C16:0)
   hydron + NADH(2-) + Trans-Hexadec-2-enoyl-[acyl-carrier protein] -> NAD(1-) + Palmitoyl-ACP (n-C16:0ACP)  (cytosol)
   Genes: GHDALGHK_01207

207. Fatty-acyl-ACP hydrolase
   H2O + Palmitoyl-ACP (n-C16:0ACP) -> Acyl carrier protein + hydron + hexadecanoate  (cytosol)
   Genes: GHDALGHK_02148

208. Enoyl-[acyl-carrier-protein] reductase (NADPH) (n-C14:0)
   hydron + NADPH(4-) + Trans-Tetradec-2-enoyl-[acyl-carrier protein] -> Myristoyl-ACP (n-C14:0ACP) + NADP(3-)  (cytosol)
   Genes: GHDALGHK_01207

209. Acyl-(acyl carrier protein):phosphate acyltransferase (C14:0)
   hydron + Myristoyl-ACP (n-C14:0ACP) + phosphate -> Acyl carrier protein + Tetradecanoyl-phosphate (n-C14:0)  (cytosol)
   Genes: GHDALGHK_01382 and GHDALGHK_01386

210. Acyl-phosphate:glycerol-3-phosphate acyltransferase (C14:0)
   sn-glycerol 3-phosphate(2-) + Tetradecanoyl-phosphate (n-C14:0) -> 1-tetradecanoyl-sn-glycerol 3-phosphate + hydron + phosphate  (cytosol)
   Genes: GHDALGHK_04026

211. Phosphatidylserine decarboxylase (n-C12:0)
   hydron + Phosphatidylserine (didodecanoyl, n-C12:0) -> CO2 + Phosphatidylethanolamine (didodecanoyl, n-C12:0)  (cytosol)
   Genes: GHDALGHK_02797

212. Enoyl-[acyl-carrier-protein] reductase (NADH) (n-C4:0)
   But-2-enoyl-[acyl-carrier protein] + hydron + NADH(2-) -> Butyryl-ACP (n-C4:0ACP) + NAD(1-)  (cytosol)
   Genes: GHDALGHK_01207

213. Gamma-hydroxybutyrate dehydrogenase (NADH)
   hydron + NADH(2-) + 4-oxobutanoate <-> Gamma-hydroxybutyrate + NAD(1-)  (cytosol)
   Genes: GHDALGHK_03119

214. glyceraldehyde-3-phosphate dehydrogenase
   glyceraldehyde 3-phosphate(2-) + NAD(1-) + phosphate <-> 3-phosphonato-D-glyceroyl phosphate(4-) + hydron + NADH(2-)  (cytosol)
   Genes: GHDALGHK_01137

215. Phosphatidylserine decarboxylase (n-C18:1)
   hydron + Phosphatidylserine (dioctadec-11-enoyl, n-C18:1) -> CO2 + Phosphatidylethanolamine (dioctadec-11-enoyl, n-C18:1)  (cytosol)
   Genes: GHDALGHK_02797

216. Cyclopropane fatty acid synthase (Phosphatidylethanolamine, n-C18:0)
   2 (S)-S-adenosyl-L-methionine + Phosphatidylethanolamine (dioctadec-11-enoyl, n-C18:1) -> 2 S-adenosyl-L-homocysteine zwitterion + Cyclopropane phosphatidylethanolamine (dioctadec-11,12-cyclo-anoyl, n-C18:0 cyclo) + 2 hydron  (cytosol)
   Genes: GHDALGHK_00966

217. Enoyl-[acyl-carrier-protein] reductase (NADH) (n-C6:0)
   hydron + NADH(2-) + Trans-Hex-2-enoyl-[acyl-carrier protein] -> Hexanoyl-ACP (n-C6:0ACP) + NAD(1-)  (cytosol)
   Genes: GHDALGHK_01207

218. 2-dehydro-3-deoxy-D-gluconate:NAD+ 5-oxidoreductase
   2-dehydro-3-deoxy-D-gluconate + NAD(1-) -> Ecoli_panGEMs__C04349 + hydron + NADH(2-)  (cytosol)
   Genes: GHDALGHK_02745

219. Enoyl-[acyl-carrier-protein] reductase (NADH) (n-C8:0)
   hydron + NADH(2-) + Trans-Oct-2-enoyl-[acyl-carrier protein] -> NAD(1-) + Octanoyl-ACP (n-C8:0ACP)  (cytosol)
   Genes: GHDALGHK_01207

220. Lipoyl(octanoyl) transferase
   hydron + Octanoyl-ACP (n-C8:0ACP) -> Acyl carrier protein + Octanoate (protein bound)  (cytosol)
   Genes: GHDALGHK_01956

221. NADH peroxidase, EC 1.11.1.1
   hydrogen peroxide + hydron + NADH(2-) -> 2 H2O + NAD(1-)  (cytosol)
   Genes: GHDALGHK_01976 and GHDALGHK_01978

222. Pyruvate synthase
   coenzyme A(4-) + 2 Flavodoxin semi oxidized + pyruvate <-> acetyl-CoA(4-) + CO2 + 2 Flavodoxin reduced + hydron  (cytosol)
   Genes: (GHDALGHK_01150 and GHDALGHK_01904) or (GHDALGHK_01150 and GHDALGHK_04215)

223. 2C-methyl-D-erythritol 2,4 cyclodiphosphate dehydratase
   2-C-methyl-D-erythritol 2,4-cyclic diphosphate(2-) + 2 Flavodoxin reduced + hydron -> 2 Flavodoxin semi oxidized + (2E)-4-hydroxy-3-methylbut-2-enyl diphosphate(3-) + H2O  (cytosol)
   Genes: (GHDALGHK_00071 and GHDALGHK_04215) or (GHDALGHK_00071 and GHDALGHK_01904)

224. Flavodoxin reductase (NADPH)
   2 Flavodoxin semi oxidized + NADPH(4-) -> 2 Flavodoxin reduced + hydron + NADP(3-)  (cytosol)
   Genes: (GHDALGHK_03070 and GHDALGHK_04215) or (GHDALGHK_03070 and GHDALGHK_01904)

225. Ribonucleoside-triphosphate reductase (ATP) (flavodoxin)
   ATP(4-) + 2 Flavodoxin reduced + 2 hydron -> dATP(4-) + 2 Flavodoxin semi oxidized + H2O  (cytosol)
   Genes: (GHDALGHK_03070 and GHDALGHK_01904 and GHDALGHK_02715 and GHDALGHK_02716) or (GHDALGHK_03070 and GHDALGHK_04215 and GHDALGHK_02715 and GHDALGHK_02716) or (GHDALGHK_01904 and GHDALGHK_02715) or (GHDALGHK_04215 and GHDALGHK_02715)

226. Ribonucleoside-triphosphate reductase (GTP) (flavodoxin)
   2 Flavodoxin reduced + GTP(4-) + 2 hydron -> dGTP(4-) + 2 Flavodoxin semi oxidized + H2O  (cytosol)
   Genes: (GHDALGHK_03070 and GHDALGHK_04215 and GHDALGHK_02715 and GHDALGHK_02716) or (GHDALGHK_04215 and GHDALGHK_02715) or (GHDALGHK_03070 and GHDALGHK_01904 and GHDALGHK_02715 and GHDALGHK_02716) or (GHDALGHK_01904 and GHDALGHK_02715)

227. Ribonucleoside-triphosphate reductase (CTP) (flavodoxin)
   CTP(4-) + 2 Flavodoxin reduced + 2 hydron -> dCTP(4-) + 2 Flavodoxin semi oxidized + H2O  (cytosol)
   Genes: (GHDALGHK_03070 and GHDALGHK_01904 and GHDALGHK_02715 and GHDALGHK_02716) or (GHDALGHK_03070 and GHDALGHK_04215 and GHDALGHK_02715 and GHDALGHK_02716) or (GHDALGHK_04215 and GHDALGHK_02715) or (GHDALGHK_01904 and GHDALGHK_02715)

228. Ribonucleoside-triphosphate reductase (UTP) (flavodoxin)
   2 Flavodoxin reduced + 2 hydron + UTP(4-) -> dUTP(4-) + 2 Flavodoxin semi oxidized + H2O  (cytosol)
   Genes: (GHDALGHK_03070 and GHDALGHK_01904 and GHDALGHK_02715 and GHDALGHK_02716) or (GHDALGHK_03070 and GHDALGHK_04215 and GHDALGHK_02715 and GHDALGHK_02716) or (GHDALGHK_01904 and GHDALGHK_02715) or (GHDALGHK_04215 and GHDALGHK_02715)

229. 3-Oxo-glutaryl-[ACP] methyl ester synthase
   hydron + Malonyl-[acyl-carrier protein] + malonyl-CoA methyl ester(4-) -> CO2 + coenzyme A(4-) + 3-Oxo-glutaryl-[acyl-carrier protein] methyl ester  (cytosol)
   Genes: GHDALGHK_01385

230. 3-Oxo-glutaryl-[ACP] methyl ester reductase
   hydron + NADPH(4-) + 3-Oxo-glutaryl-[acyl-carrier protein] methyl ester -> 3-Hydroxyglutaryl-[acyl-carrier protein] methyl ester + NADP(3-)  (cytosol)
   Genes: GHDALGHK_01383

231. 3-Oxo-glutaryl-[ACP] methyl ester dehydratase
   3-Hydroxyglutaryl-[acyl-carrier protein] methyl ester -> Enoylglutaryl-[acyl-carrier protein] methyl ester + H2O  (cytosol)
   Genes: GHDALGHK_02395

232. Enoylglutaryl-[ACP] methyl ester reductase
   Enoylglutaryl-[acyl-carrier protein] methyl ester + hydron + NADPH(4-) -> Glutaryl-[acyl-carrier protein] methyl ester + NADP(3-)  (cytosol)
   Genes: GHDALGHK_01207

233. 3-Oxo-pimeloyl-[ACP] methyl ester synthase
   Glutaryl-[acyl-carrier protein] methyl ester + hydron + Malonyl-[acyl-carrier protein] -> Acyl carrier protein + CO2 + 3-Oxo-pimeloyl-[acyl-carrier protein] methyl ester  (cytosol)
   Genes: GHDALGHK_00244

234. 3-Oxo-pimeloyl-[ACP] methyl ester reductase
   hydron + NADPH(4-) + 3-Oxo-pimeloyl-[acyl-carrier protein] methyl ester -> 3-Hydroxypimeloyl-[acyl-carrier protein] methyl ester + NADP(3-)  (cytosol)
   Genes: GHDALGHK_01383

235. 3-Oxo-pimeloyl-[ACP] methyl ester dehydratase
   3-Hydroxypimeloyl-[acyl-carrier protein] methyl ester -> Enoylpimeloyl-[acyl-carrier protein] methyl ester + H2O  (cytosol)
   Genes: GHDALGHK_02395

236. Enoylpimeloyl-[ACP] methyl ester reductase
   Enoylpimeloyl-[acyl-carrier protein] methyl ester + hydron + NADPH(4-) -> NADP(3-) + Pimeloyl-[acyl-carrier protein] methyl ester  (cytosol)
   Genes: GHDALGHK_01207

237. Pimeloyl-[ACP] methyl ester esterase
   H2O + Pimeloyl-[acyl-carrier protein] methyl ester -> methanol + Pimeloyl-[acyl-carrier protein]  (cytosol)
   Genes: GHDALGHK_03696

238. 8-amino-7-oxononanoate synthase
   L-alanine + Pimeloyl-[acyl-carrier protein] -> (8S)-8-amino-7-oxononanoic acid zwitterion + Acyl carrier protein + CO2  (cytosol)
   Genes: GHDALGHK_01823

239. 3-hydroxy-2,4-pentadione 5-phosphate thiolase
   coenzyme A(4-) + 3-hydroxy-5-phosphonooxypentane-2,4-dione -> acetyl-CoA(4-) + glycerone phosphate(2-)  (cytosol)
   Genes: GAP

240. DTDP-4-amino-4,6-dideoxy-D-glucose acetyltransferase
   acetyl-CoA(4-) + DTDP-4-amino-4,6-dideoxy-D-galactose -> coenzyme A(4-) + DTDP-4-acetamido-4,6-dideoxy-D-galactose + hydron  (cytosol)
   Genes: GHDALGHK_03239

241. DTDP-N-4-acetamido-4,6-dideoxy-D-galactose transferase
   DTDP-4-acetamido-4,6-dideoxy-D-galactose + beta-D-ManNAcA-(1->4)-alpha-D-GlcNAc-1-diphospho-ditrans,polycis-undecaprenol(3-) -> dTDP(3-) + hydron + alpha-D-FucNAc4-(1->4)-beta-D-ManNAcA-(1->4)-D-GlcNAc-undecaprenyl diphosphate(3-)  (cytosol)
   Genes: GHDALGHK_03235

242. Acyl-(acyl carrier protein):phosphate acyltransferase (C14:1)
   hydron + phosphate + Cis-tetradec-7-enoyl-[acyl-carrier protein] (n-C14:1) -> Acyl carrier protein + Tetradecanoyl-phosphate (n-C14:1)  (cytosol)
   Genes: GHDALGHK_01382 and GHDALGHK_01386

243. Acyl-phosphate:glycerol-3-phosphate acyltransferase (C14:1)
   sn-glycerol 3-phosphate(2-) + Tetradecanoyl-phosphate (n-C14:1) -> 1-tetradec-7-enoyl-sn-glycerol 3-phosphate + hydron + phosphate  (cytosol)
   Genes: GHDALGHK_04026

244. Acyl-(acyl carrier protein):phosphate acyltransferase (C16:1)
   hydron + Cis-hexadec-9-enoyl-[acyl-carrier protein] (n-C16:1) + phosphate -> Acyl carrier protein + Hexadecanoyl-phosphate (n-C16:1)  (cytosol)
   Genes: GHDALGHK_01382 and GHDALGHK_01386

245. Acyl-phosphate:glycerol-3-phosphate acyltransferase (C16:1)
   sn-glycerol 3-phosphate(2-) + Hexadecanoyl-phosphate (n-C16:1) -> 1-hexadec-9-enoyl-sn-glycerol 3-phosphate + hydron + phosphate  (cytosol)
   Genes: GHDALGHK_04026

246. ISC [4Fe-4S] Reduction
   FADH2(2-) + 2 hydron + IscU with two bound [2Fe-2S] clusters -> FAD + IscU with bound [4Fe-4S] cluster  (cytosol)
   Genes: GHDALGHK_00057

247. ISC [4Fe-4S] Transfer
   4 hydron + IscU with bound [4Fe-4S] cluster -> tetra-mu3-sulfido-tetrairon(2+) + IscU scaffold protein  (cytosol)
   Genes: GHDALGHK_00057 and GHDALGHK_00058

248. Iron-sulfur cluster damage (peroxide, spontaneous)
   2 tetra-mu3-sulfido-tetrairon(2+) + hydrogen peroxide + 2 hydron -> 2 [3Fe-4S] damaged iron-sulfur cluster + 2 iron(3+) + 2 H2O  (cytosol)
   Genes: none (spontaneous)

249. Iron-sulfur cluster repair
   [3Fe-4S] damaged iron-sulfur cluster + iron(2+) -> tetra-mu3-sulfido-tetrairon(2+)  (cytosol)
   Genes: GHDALGHK_02740

250. Iron-sulfur cluster damage (nitrous oxide, spontaneous)
   2 tetra-mu3-sulfido-tetrairon(2+) + 2 hydron + 2 nitric oxide -> 2 [3Fe-4S] damaged iron-sulfur cluster + 2 iron(3+) + H2O + dinitrogen oxide  (cytosol)
   Genes: none (spontaneous)

251. ISC [2Fe-2S] regeneration
   [2Fe-1S] desulfurated iron-sulfur cluster + IscS with bound sulfur + IscU scaffold protein -> 4 hydron + IscS sulfur acceptor protein + IscU with bound [2Fe-2S] cluster  (cytosol)
   Genes: GHDALGHK_00057 and GHDALGHK_00056

252. ISC [2Fe-2S] Transfer
   4 hydron + IscU with bound [2Fe-2S] cluster -> di-mu-sulfido-diiron(2+) + IscU scaffold protein  (cytosol)
   Genes: GHDALGHK_00057 and GHDALGHK_00058

253. ISC [2Fe-2S] Synthesis II
   FADH2(2-) + 2 iron(2+) + 2 IscS with bound sulfur + IscU with bound [2Fe-2S] cluster -> FAD + 6 hydron + 2 IscS sulfur acceptor protein + IscU with two bound [2Fe-2S] clusters  (cytosol)
   Genes: GHDALGHK_00056 and GHDALGHK_00057

254. Aminomethyltransferase
   (6S)-5-formyltetrahydrofolate(2-) + hydron -> H2O + (6R)-5,10-methenyltetrahydrofolate  (cytosol)
   Genes: GHDALGHK_04200

255. Acyl-(acyl carrier protein):phosphate acyltransferase (C12:0)
   Dodecanoyl-ACP (n-C12:0ACP) + hydron + phosphate -> Acyl carrier protein + Dodecanoly-phosphate (n-C12:0)  (cytosol)
   Genes: GHDALGHK_01382 and GHDALGHK_01386

256. Acyl-phosphate:glycerol-3-phosphate acyltransferase (C12:0)
   Dodecanoly-phosphate (n-C12:0) + sn-glycerol 3-phosphate(2-) -> 1-lauroyl-sn-glycerol 3-phosphate(2-) + hydron + phosphate  (cytosol)
   Genes: GHDALGHK_04026

257. Acyl-(acyl carrier protein):phosphate acyltransferase (C16:0)
   hydron + Palmitoyl-ACP (n-C16:0ACP) + phosphate -> Acyl carrier protein + Hexadecanoyl-phosphate (n-C16:0)  (cytosol)
   Genes: GHDALGHK_01382 and GHDALGHK_01386

258. Acylphosphatase (C16:0)
   H2O + Hexadecanoyl-phosphate (n-C16:0) -> 2 hydron + hexadecanoate + phosphate  (cytosol)
   Genes: GHDALGHK_01558

259. Dihydropteridine reductase
   6,7-Dihydropteridine + 3 hydron + NADPH(4-) -> NADP(3-) + 5,6,7,8-tetrahydropteridine  (cytosol)
   Genes: GHDALGHK_02008

260. Dihydropteridine reductase (NADH)
   6,7-Dihydropteridine + 3 hydron + NADH(2-) -> NAD(1-) + 5,6,7,8-tetrahydropteridine  (cytosol)
   Genes: GHDALGHK_02008

261. Thiazole phosphate synthesis
   ATP(4-) + dehydroglycinate + 1-deoxy-D-xylulose 5-phosphate(2-) + hydron + IscS with bound sulfur + NADPH(4-) -> 4-methyl-5-(2-phosphonatooxyethyl)thiazole(2-) + adenosine 5'-monophosphate(2-) + CO2 + 2 H2O + IscS sulfur acceptor protein + NADP(3-) + diphosphate(3-)  (cytosol)
   Genes: GHDALGHK_02129 and GHDALGHK_02997 and GHDALGHK_00056 and GHDALGHK_02994 and GHDALGHK_02995

262. Octanoate non-lipoylated apo domain ligase
   ATP(4-) + hydron + octanoate -> adenosine 5'-monophosphate(2-) + Octanoate (protein bound) + diphosphate(3-)  (cytosol)
   Genes: GHDALGHK_02595

263. ATP:L-threonyl,HCO3- adenylyltransferase
   ATP(4-) + hydron + Ecoli_panGEMs__h2co3 + L-threonine zwitterion -> Ecoli_panGEMs__C20641 + H2O + diphosphate(3-)  (cytosol)
   Genes: GHDALGHK_03810

264. L-threonylcarbamoyladenylate:adenine37 in tRNA N6-L-threonylcarbamoyltransferase
   Ecoli_panGEMs__C17324 + Ecoli_panGEMs__C20641 -> Ecoli_panGEMs__C20751 + adenosine 5'-monophosphate(2-)  (cytosol)
   Genes: GHDALGHK_04021

265. 2-acyl-glycerophospho-glycerol acyltransferase (n-C16:0)
   2-Acyl-sn-glycero-3-phosphoglycerol (n-C16:0) + ATP(4-) + hexadecanoate -> adenosine 5'-monophosphate(2-) + Phosphatidylglycerol (dihexadecanoyl, n-C16:0) + diphosphate(3-)  (cytosol)
   Genes: GHDALGHK_04258

266. Lysophospholipase L2 (acyltransferase, 2-acyl-glycerophosphoglycerol, n-C16:0)
   2-Acyl-sn-glycero-3-phosphoglycerol (n-C16:0) + Phosphatidylglycerol (dihexadecanoyl, n-C16:0) -> Acyl phosphatidylglycerol (n-C16:0) + sn-glycero-3-phosphoglycerol(1-)  (cytosol)
   Genes: GHDALGHK_03198

267. Lysophospholipase L2 (acyltransferase, 2-acyl-glycerophosphoethanolamine, n-C16:0)
   2-hexadecanoyl-sn-glycero-3-phosphoethanolamine zwitterion + Phosphatidylglycerol (dihexadecanoyl, n-C16:0) -> Acyl phosphatidylglycerol (n-C16:0) + glycerophosphatidylethanolamine  (cytosol)
   Genes: GHDALGHK_03198

268. Acyl-phosphate:glycerol-3-phosphate acyltransferase (C16:0)
   sn-glycerol 3-phosphate(2-) + Hexadecanoyl-phosphate (n-C16:0) -> 1-palmitoyl-sn-glycerol 3-phosphate(2-) + hydron + phosphate  (cytosol)
   Genes: GHDALGHK_04026

269. Acylphosphatase (C12:0)
   Dodecanoly-phosphate (n-C12:0) + H2O -> dodecanoate + 2 hydron + phosphate  (cytosol)
   Genes: GHDALGHK_01558

270. Acylphosphatase (C16:1)
   H2O + Hexadecanoyl-phosphate (n-C16:1) -> 2 hydron + palmitoleate + phosphate  (cytosol)
   Genes: GHDALGHK_01558

271. 2-acyl-glycerophospho-ethanolamine acyltransferase (n-C16:1)
   2-Acyl-sn-glycero-3-phosphoethanolamine (n-C16:1) + ATP(4-) + palmitoleate -> adenosine 5'-monophosphate(2-) + Phosphatidylethanolamine (dihexadec-9enoyl, n-C16:1) + diphosphate(3-)  (cytosol)
   Genes: GHDALGHK_04258

272. 2-acyl-glycerophospho-glycerol acyltransferase (n-C16:1)
   2-Acyl-sn-glycero-3-phosphoglycerol (n-C16:1) + ATP(4-) + palmitoleate -> adenosine 5'-monophosphate(2-) + Phosphatidylglycerol (dihexadec-9-enoyl, n-C16:1) + diphosphate(3-)  (cytosol)
   Genes: GHDALGHK_04258

273. Lysophospholipase L2 (acyltransferase, 2-acyl-glycerophosphoglycerol, n-C16:1)
   2-Acyl-sn-glycero-3-phosphoglycerol (n-C16:1) + Phosphatidylglycerol (dihexadec-9-enoyl, n-C16:1) -> Acyl phosphatidylglycerol (n-C16:1) + sn-glycero-3-phosphoglycerol(1-)  (cytosol)
   Genes: GHDALGHK_03198

274. Cyclopropane fatty acid synthase (Phosphatidylglycerol, n-C16:0)
   2 (S)-S-adenosyl-L-methionine + Phosphatidylglycerol (dihexadec-9-enoyl, n-C16:1) -> 2 S-adenosyl-L-homocysteine zwitterion + Cyclopropane phosphatidylglycerol (dihexadec-9,10-cyclo-anoyl, n-C16:0 cyclo) + 2 hydron  (cytosol)
   Genes: GHDALGHK_00966

275. Lysophospholipase L2 (acyltransferase, 2-acyl-glycerophosphoethanolamine, n-C16:1)
   2-Acyl-sn-glycero-3-phosphoethanolamine (n-C16:1) + Phosphatidylglycerol (dihexadec-9-enoyl, n-C16:1) -> Acyl phosphatidylglycerol (n-C16:1) + glycerophosphatidylethanolamine  (cytosol)
   Genes: GHDALGHK_03198

276. Acylphosphatase (C14:1)
   H2O + Tetradecanoyl-phosphate (n-C14:1) -> 2 hydron + phosphate + myristoleate  (cytosol)
   Genes: GHDALGHK_01558

277. 2-acyl-glycerophospho-ethanolamine acyltransferase (n-C14:1)
   2-Acyl-sn-glycero-3-phosphoethanolamine (n-C14:1) + ATP(4-) + myristoleate -> adenosine 5'-monophosphate(2-) + Phosphatidylethanolamine (ditetradec-7-enoyl, n-C14:1) + diphosphate(3-)  (cytosol)
   Genes: GHDALGHK_04258

278. 2-acyl-glycerophospho-glycerol acyltransferase (n-C14:1)
   2-Acyl-sn-glycero-3-phosphoglycerol (n-C14:1) + ATP(4-) + myristoleate -> adenosine 5'-monophosphate(2-) + Phosphatidylglycerol (ditetradec-7-enoyl, n-C14:1) + diphosphate(3-)  (cytosol)
   Genes: GHDALGHK_04258

279. Lysophospholipase L2 (acyltransferase, 2-acyl-glycerophosphoglycerol, n-C14:1)
   2-Acyl-sn-glycero-3-phosphoglycerol (n-C14:1) + Phosphatidylglycerol (ditetradec-7-enoyl, n-C14:1) -> Acyl phosphatidylglycerol (n-C14:1) + sn-glycero-3-phosphoglycerol(1-)  (cytosol)
   Genes: GHDALGHK_03198

280. Lysophospholipase L2 (acyltransferase, 2-acyl-glycerophosphoethanolamine, n-C14:1)
   2-Acyl-sn-glycero-3-phosphoethanolamine (n-C14:1) + Phosphatidylglycerol (ditetradec-7-enoyl, n-C14:1) -> Acyl phosphatidylglycerol (n-C14:1) + glycerophosphatidylethanolamine  (cytosol)
   Genes: GHDALGHK_03198